Urea cycle/amino group metabolism in an organism or community that the file does not name
Subsystem of Automatically generated model for Zebrafish-Full-wt - Zebrafish-Full-wt (SimonLammmm/ad-pd-retinoid), a genome-scale metabolic model of an organism or community that the file does not name. It holds 8 reactions.
The model file names no subsystems; reactions are grouped by the subsystem or pathway that their identifiers have in BiGG, VMH, KEGG or MetaCyc, so a group may be only a fragment of its pathway.

1. ATP:L-glutamate 5-phosphotransferase [mitochondrial inner membrane], EC 2.7.2.11
   ATP + L-Glutamate → ADP + L-Glutamate 5-phosphate  (mitochondrial matrix)
   KEGG R00239

2. L-glutamate-5-semialdehyde:NADP+ 5-oxidoreductase (phosphorylating) [mitochondrial inner membrane], EC 1.2.1.41
   Nicotinamide adenine dinucleotide phosphate - reduced + H+ + L-Glutamate 5-phosphate → Nicotinamide adenine dinucleotide phosphate + Phosphate + L-Glutamate 5-semialdehyde  (mitochondrial matrix)
   KEGG R03313

3. L-Arginine amidinohydrolase [cytosol], EC 3.5.3.1
   H2O + L-Arginine → Ornithine + Urea  (cytoplasm)
   KEGG R00551

4. sarcosine:acceptor oxidoreductase (demethylating) [mitochondria], EC 1.5.8.4
   Flavin adenine dinucleotide oxidized + 5,6,7,8-Tetrahydrofolate + Sarcosine → Glycine + 5,10-Methylenetetrahydrofolate + Flavin adenine dinucleotide reduced  (mitochondrial matrix)
   KEGG R01565

5. Carbamoyl-phosphate:L-ornithine carbamoyltransferase [mitochondria], EC 2.1.3.3
   Ornithine + Carbamoyl phosphate → Phosphate + L-Citrulline  (mitochondrial matrix)
   KEGG R01398

6. S-adenosylmethioninamine:spermidine 3-aminopropyltransferase [cytosol], EC 2.5.1.22, 2.5.1.16
   Spermidine + S-Adenosylmethioninamine → proton + 5-Methylthioadenosine + Spermine C10H30N4  (cytoplasm)
   KEGG R02869

7. ATP:creatine N-phosphotransferase [cytosol], EC 2.7.3.2
   ADP + Pcreat c → ATP + Creat c  (cytoplasm)
   KEGG R01881

8. ATP:creatine N-phosphotransferase [mitochondrial membrane], EC 2.7.3.2
   ATP [mitochondrial matrix] + Creat c [cytoplasm] → ADP [mitochondrial matrix] + Pcreat c [cytoplasm]
   KEGG R01881